One subsystem of Path2Models BMID000000141794, a genome-scale metabolic model of Halanaerobium sp. (strain sapolanicus): 2 reactions and 1 gene.
The model assigns no subsystems; reactions are grouped by the KEGG pathway of their KEGG reaction, so a group may be only a fragment of its pathway. Arrows are two-way because the pipeline did not curate directions.

reaction | equation | compartment | EC | gene rule | PMID
4-(ethylamino)-2-hydroxy-6-(isopropylamino)-1,3,5-triazine ethylaminohydrolase | H2O + 4-amino-6-chloro-1,3,5-triazin-2-ol <=> 2 H(+) + ammelide + Cl(-) | intracellular | 3.5.99.3 | Halsa_2106 | -
4-(Ethylamino)-2-hydroxy-6-(isopropylamino)-1,3,5-triazine ethylaminohydrolase | H(+) + 4-ethylamino-6-isopropylamino-1,3,5-triazin-2-ol + H2O <=> N-isopropylammelide + ethylamine | intracellular | 3.5.99.3 | Halsa_2106 | -

Subsystem: Atrazine degradation